One subsystem of AGORA2 Escherichia coli KTE209, a genome-scale metabolic model of Escherichia coli KTE209, version 2.01: 5 reactions and 5 genes.

- Dimethylallyl diphosphate + Isopentenyl diphosphate → Geranyl diphosphate + Diphosphate in the cytosol. Dimethylallyltranstransferase (EC 2.5.1.1), encoded by unknown gene and A15S_RS17135 and unknown gene and (WP_000347211.1 or A15S_RS08490).
- Geranyl diphosphate + Isopentenyl diphosphate → Farnesyl diphosphate + Diphosphate in the cytosol. Geranyltranstransferase (EC 2.5.1.10), encoded by (unknown gene and A15S_RS17135 and unknown gene and (WP_000347211.1 or A15S_RS08490)) or (A15S_RS08490 or WP_000347211.1).
- Farnesyl diphosphate + Isopentenyl diphosphate → 2-trans,6-trans,10-trans-geranylgeranyl diphosphate(3-) + Diphosphate in the cytosol. Farnesyltranstransferase (EC 2.5.1.29), encoded by A15S_RS17135.
- Farnesyl diphosphate + Isopentenyl diphosphate → Diphosphate + trans,trans,cis-Geranylgeranyl diphosphate in the cytosol. Farnesyltranstransferase (Trans, Trans, Cis-Geranylgeranyl Diphosphate-Generating) (EC 2.5.1.-), encoded by A15S_RS09740.
- H+ + NADH + O2 + squalene → (S)-2,3-epoxysqualene + H2O + NAD+ in the cytosol. Squalene epoxidase (nad[c]), encoded by WP_001298417.1.

Genes: A15S_RS17135, WP_000347211.1, A15S_RS08490, A15S_RS09740, WP_001298417.1

Subsystem: Cholesterol metabolism